AGORA2 Sarcina nov ERR1022285: Transport, extracellular (part 2 of 2)
Organism: Sarcina nov ERR1022285
148 reactions and 134 genes.

69. Glycyl-L-methionine transport via ABC system
   ATP [cytosol] + Glycyl-L-methionine [extracellular space] + H2O [cytosol] -> ADP [cytosol] + Glycyl-L-methionine [cytosol] + H+ [cytosol] + phosphate [cytosol]
   Genes: ERR1022285.contigs.RAST.CDS.2187 or ERR1022285.contigs.RAST.CDS.2189 or ERR1022285.contigs.RAST.CDS.2188 or (ERR1022285.contigs.RAST.CDS.3036 or ERR1022285.contigs.RAST.CDS.3017 or ERR1022285.contigs.RAST.CDS.46 or ERR1022285.contigs.RAST.CDS.3033 or ERR1022285.contigs.RAST.CDS.2186)

70. Glycyl-L-phenylalanine transport via ABC system
   ATP [cytosol] + Glycylphenylalanine [extracellular space] + H2O [cytosol] -> ADP [cytosol] + Glycylphenylalanine [cytosol] + H+ [cytosol] + phosphate [cytosol]
   Genes: ERR1022285.contigs.RAST.CDS.2187 or ERR1022285.contigs.RAST.CDS.2189 or ERR1022285.contigs.RAST.CDS.2188 or (ERR1022285.contigs.RAST.CDS.3033 or ERR1022285.contigs.RAST.CDS.46 or ERR1022285.contigs.RAST.CDS.2186 or ERR1022285.contigs.RAST.CDS.3036 or ERR1022285.contigs.RAST.CDS.3017)

71. Glycyl-L-proline transport via ABC system
   ATP [cytosol] + Glycylproline [extracellular space] + H2O [cytosol] -> ADP [cytosol] + Glycylproline [cytosol] + H+ [cytosol] + phosphate [cytosol]
   Genes: ERR1022285.contigs.RAST.CDS.2187 or ERR1022285.contigs.RAST.CDS.2189 or ERR1022285.contigs.RAST.CDS.2188 or (ERR1022285.contigs.RAST.CDS.3017 or ERR1022285.contigs.RAST.CDS.3036 or ERR1022285.contigs.RAST.CDS.2186 or ERR1022285.contigs.RAST.CDS.3033 or ERR1022285.contigs.RAST.CDS.46)

72. Glycyl-L-tyrosine transport via ABC system
   ATP [cytosol] + Glycyl-L-tyrosine [extracellular space] + H2O [cytosol] -> ADP [cytosol] + Glycyl-L-tyrosine [cytosol] + H+ [cytosol] + phosphate [cytosol]
   Genes: ERR1022285.contigs.RAST.CDS.2187 or ERR1022285.contigs.RAST.CDS.2189 or ERR1022285.contigs.RAST.CDS.2188 or (ERR1022285.contigs.RAST.CDS.3036 or ERR1022285.contigs.RAST.CDS.3017 or ERR1022285.contigs.RAST.CDS.46 or ERR1022285.contigs.RAST.CDS.3033 or ERR1022285.contigs.RAST.CDS.2186)

73. H2O Transport via Diffusion
   H2O [extracellular space] <-> H2O [cytosol]

74. hydrogen transport
   Hydrogen [cytosol] <-> Hydrogen [extracellular space]

75. Heme transport via ABC system, EC 3.6.3.41
   ATP [cytosol] + H2O [cytosol] + Protoheme [extracellular space] -> ADP [cytosol] + H+ [cytosol] + Protoheme [cytosol] + phosphate [cytosol]

76. hexanesulfonate transport via ABC system
   ATP [cytosol] + H2O [cytosol] + hexanesulfonate [extracellular space] -> ADP [cytosol] + H+ [cytosol] + hexanesulfonate [cytosol] + phosphate [cytosol]
   Genes: unknown gene and ERR1022285.contigs.RAST.CDS.7 and unknown gene

77. Mercury (Hg+2) ABC transporter
   ATP [cytosol] + H2O [cytosol] + Hg2+ [cytosol] -> ADP [cytosol] + H+ [cytosol] + Hg2+ [extracellular space] + phosphate [cytosol]
   Genes: ERR1022285.contigs.RAST.CDS.1345 or ERR1022285.contigs.RAST.CDS.2043 or ERR1022285.contigs.RAST.CDS.1654

78. Hypoxanthine transport irreversible
   Hypoxanthine [extracellular space] -> Hypoxanthine [cytosol]
   Genes: ERR1022285.contigs.RAST.CDS.2673 or ERR1022285.contigs.RAST.CDS.3486

79. L-isoleucine reversible transport via proton symport
   H+ [extracellular space] + L-isoleucine [extracellular space] <-> H+ [cytosol] + L-isoleucine [cytosol]
   Genes: ERR1022285.contigs.RAST.CDS.783

80. Inosine Transport in via Proton Symport, Reversible
   H+ [extracellular space] + Inosine [extracellular space] <-> H+ [cytosol] + Inosine [cytosol]
   Genes: ERR1022285.contigs.RAST.CDS.806

81. isethionate transport via ABC system
   ATP [cytosol] + H2O [cytosol] + Isethionic acid [extracellular space] -> ADP [cytosol] + H+ [cytosol] + Isethionic acid [cytosol] + phosphate [cytosol]
   Genes: unknown gene and ERR1022285.contigs.RAST.CDS.7 and unknown gene

82. L-cysteate transport via ABC system
   L-cysteate(1-) [extracellular space] + ATP [cytosol] + H2O [cytosol] -> L-cysteate(1-) [cytosol] + ADP [cytosol] + H+ [cytosol] + phosphate [cytosol]
   Genes: unknown genes and ERR1022285.contigs.RAST.CDS.7

83. L-leucine reversible transport via proton symport
   H+ [extracellular space] + L-leucine [extracellular space] <-> H+ [cytosol] + L-leucine [cytosol]
   Genes: ERR1022285.contigs.RAST.CDS.783

84. maltohexaose transport via ABC system
   ATP [cytosol] + H2O [cytosol] + Maltohexaose [extracellular space] -> ADP [cytosol] + H+ [cytosol] + Maltohexaose [cytosol] + phosphate [cytosol]
   Genes: ERR1022285.contigs.RAST.CDS.29 or ERR1022285.contigs.RAST.CDS.28 or ERR1022285.contigs.RAST.CDS.27 or ERR1022285.contigs.RAST.CDS.18

85. Maltotriose transport via ABC system, EC 3.6.3
   ATP [cytosol] + H2O [cytosol] + maltotriose [extracellular space] -> ADP [cytosol] + H+ [cytosol] + maltotriose [cytosol] + phosphate [cytosol]
   Genes: ERR1022285.contigs.RAST.CDS.18 and ERR1022285.contigs.RAST.CDS.27 and ERR1022285.contigs.RAST.CDS.29 and ERR1022285.contigs.RAST.CDS.28

86. maltose transport via ABC system, EC 3.6.3.19
   ATP [cytosol] + H2O [cytosol] + Maltose [extracellular space] -> ADP [cytosol] + H+ [cytosol] + Maltose [cytosol] + phosphate [cytosol]
   Genes: ERR1022285.contigs.RAST.CDS.27 or ((ERR1022285.contigs.RAST.CDS.3206 or ERR1022285.contigs.RAST.CDS.2490) and (ERR1022285.contigs.RAST.CDS.1722 or ERR1022285.contigs.RAST.CDS.2491 or ERR1022285.contigs.RAST.CDS.3207) and (ERR1022285.contigs.RAST.CDS.1454 or ERR1022285.contigs.RAST.CDS.2492)) or ERR1022285.contigs.RAST.CDS.2337 or (ERR1022285.contigs.RAST.CDS.29 and ERR1022285.contigs.RAST.CDS.28 and ERR1022285.contigs.RAST.CDS.18)

87. maltose transport via PEP:Pyr PTS
   Maltose [extracellular space] + Phosphoenolpyruvate [cytosol] -> Maltose 6-phosphate [cytosol] + Pyruvate [cytosol]
   Genes: ERR1022285.contigs.RAST.CDS.2459 and ERR1022285.contigs.RAST.CDS.1886 and ERR1022285.contigs.RAST.CDS.2459 and unknown gene

88. mannotriose transport via ABC transporter
   ATP [cytosol] + H2O [cytosol] + mannotriose (beta-1,4) [extracellular space] -> ADP [cytosol] + H+ [cytosol] + mannotriose (beta-1,4) [cytosol] + phosphate [cytosol]

89. D-mannose transport via PEP:Pyr PTS
   D-Mannose [extracellular space] + Phosphoenolpyruvate [cytosol] -> D-Mannose 6-phosphate [cytosol] + Pyruvate [cytosol]
   Genes: unknown genes and ERR1022285.contigs.RAST.CDS.1886 and unknown genes

90. Melibiose transport in via symport, reversible
   H+ [extracellular space] + Melibiose [extracellular space] <-> H+ [cytosol] + Melibiose [cytosol]
   Genes: ERR1022285.contigs.RAST.CDS.990 or ERR1022285.contigs.RAST.CDS.2494 or ERR1022285.contigs.RAST.CDS.1503

91. L-methionyl-L-alanine transport via ABC system
   ATP [cytosol] + H2O [cytosol] + L-methionyl-L-alanine [extracellular space] -> ADP [cytosol] + H+ [cytosol] + L-methionyl-L-alanine [cytosol] + phosphate [cytosol]
   Genes: ERR1022285.contigs.RAST.CDS.2187 or ERR1022285.contigs.RAST.CDS.2189 or ERR1022285.contigs.RAST.CDS.2188 or (ERR1022285.contigs.RAST.CDS.3036 or ERR1022285.contigs.RAST.CDS.3017 or ERR1022285.contigs.RAST.CDS.3033 or ERR1022285.contigs.RAST.CDS.46 or ERR1022285.contigs.RAST.CDS.2186)

92. D-methionine transport via ABC system
   ATP [cytosol] + H2O [cytosol] + D-Methionine [extracellular space] -> ADP [cytosol] + H+ [cytosol] + D-Methionine [cytosol] + phosphate [cytosol]
   Genes: ERR1022285.contigs.RAST.CDS.2095 and ERR1022285.contigs.RAST.CDS.2096 and unknown gene

93. L-methionine S-oxide transport via ABC system
   ATP [cytosol] + H2O [cytosol] + L-Methionine Sulfoxide [extracellular space] -> ADP [cytosol] + H+ [cytosol] + L-Methionine Sulfoxide [cytosol] + phosphate [cytosol]
   Genes: unknown gene and ERR1022285.contigs.RAST.CDS.2095 and ERR1022285.contigs.RAST.CDS.2096

94. L-methionine R-oxide transport via ABC system
   ATP [cytosol] + H2O [cytosol] + L-methionine-R-sulfoxide [extracellular space] -> ADP [cytosol] + H+ [cytosol] + L-methionine-R-sulfoxide [cytosol] + phosphate [cytosol]
   Genes: unknown gene and ERR1022285.contigs.RAST.CDS.2095 and ERR1022285.contigs.RAST.CDS.2096

95. L-methionine transport via ABC system
   ATP [cytosol] + H2O [cytosol] + L-methionine [extracellular space] -> ADP [cytosol] + H+ [cytosol] + L-methionine [cytosol] + phosphate [cytosol]
   Genes: ERR1022285.contigs.RAST.CDS.2095 and ERR1022285.contigs.RAST.CDS.2096 and unknown gene

96. Menaquinone secretion (menaquinone 7)
   Menaquinone 7 [extracellular space] -> Menaquinone 7 [cytosol]

97. mannitol transport via PEP:Pyr PTS
   D-Mannitol [extracellular space] + Phosphoenolpyruvate [cytosol] -> D-Mannitol 1-phosphate [cytosol] + Pyruvate [cytosol]
   Genes: unknown gene and (ERR1022285.contigs.RAST.CDS.2635 or ERR1022285.contigs.RAST.CDS.2632) and (ERR1022285.contigs.RAST.CDS.2632 or ERR1022285.contigs.RAST.CDS.2631 or ERR1022285.contigs.RAST.CDS.2635) and unknown gene and ERR1022285.contigs.RAST.CDS.1886

98. manganese transport in via proton symport
   H+ [extracellular space] + Mn2+ [extracellular space] -> H+ [cytosol] + Mn2+ [cytosol]

99. molybdate transport via ABC system, EC 3.6.3.29
   ATP [cytosol] + H2O [cytosol] + Molybdate [extracellular space] -> ADP [cytosol] + H+ [cytosol] + Molybdate [cytosol] + phosphate [cytosol]
   Genes: ERR1022285.contigs.RAST.CDS.569

100. MOPS transport via ABC system
   ATP [cytosol] + H2O [cytosol] + 3-(n-Morpholino)Propanesulfonic Acid [extracellular space] -> ADP [cytosol] + H+ [cytosol] + 3-(n-Morpholino)Propanesulfonic Acid [cytosol] + phosphate [cytosol]
   Genes: unknown gene and ERR1022285.contigs.RAST.CDS.7 and unknown gene

101. methanesulfonate transport via ABC system (periplasm)
   ATP [cytosol] + H2O [cytosol] + methanesulfonate [extracellular space] -> ADP [cytosol] + H+ [cytosol] + methanesulfonate [cytosol] + phosphate [cytosol]
   Genes: unknown gene and ERR1022285.contigs.RAST.CDS.7 and unknown gene

102. Sodium Proton Antiporter (H:Na Is 1:1)
   H+ [extracellular space] + Sodium [cytosol] <-> H+ [cytosol] + Sodium [extracellular space]
   Genes: ERR1022285.contigs.RAST.CDS.331 or ERR1022285.contigs.RAST.CDS.518 or (unknown gene and ERR1022285.contigs.RAST.CDS.518)

103. Transport of Ammonium ion, EC 3.2.1.18
   Ammonium [extracellular space] <-> Ammonium [cytosol]

104. NMN permease
   NMN [extracellular space] -> NMN [cytosol]
   Genes: ERR1022285.contigs.RAST.CDS.993

105. nitrite transport in via proton symport, reversible
   H+ [extracellular space] + Nitrite [extracellular space] <-> H+ [cytosol] + Nitrite [cytosol]
   Genes: ERR1022285.contigs.RAST.CDS.526 or ERR1022285.contigs.RAST.CDS.451

106. nitrate transport via ABC system
   ATP [cytosol] + H2O [cytosol] + Nitrate [extracellular space] -> ADP [cytosol] + H+ [cytosol] + Nitrate [cytosol] + phosphate [cytosol]
   Genes: ERR1022285.contigs.RAST.CDS.5

107. O2 transport in via diffusion
   O2 [extracellular space] -> O2 [cytosol]

108. Octadecanoate transport via proton symport
   H+ [extracellular space] + octadecanoate (n-C18:0) [extracellular space] -> H+ [cytosol] + octadecanoate (n-C18:0) [cytosol]

109. Lead (Pb+2) ABC transporter
   ATP [cytosol] + H2O [cytosol] + Lead [cytosol] -> ADP [cytosol] + H+ [cytosol] + Lead [extracellular space] + phosphate [cytosol]
   Genes: ERR1022285.contigs.RAST.CDS.2043 or ERR1022285.contigs.RAST.CDS.1654 or ERR1022285.contigs.RAST.CDS.1345

110. L-phenylalanine reversible transport via proton symport
   H+ [extracellular space] + L-phenylalanine [extracellular space] <-> H+ [cytosol] + L-phenylalanine [cytosol]

111. phosphate transport via ABC system, EC 3.6.3.27
   ATP [cytosol] + H2O [cytosol] + phosphate [extracellular space] -> ADP [cytosol] + H+ [cytosol] + 2 phosphate [cytosol]
   Genes: ERR1022285.contigs.RAST.CDS.3494 and ERR1022285.contigs.RAST.CDS.3497 and ERR1022285.contigs.RAST.CDS.3495 and ERR1022285.contigs.RAST.CDS.3496

112. PIt7ir
   3 Sodium [extracellular space] + phosphate [extracellular space] -> 3 Sodium [cytosol] + phosphate [cytosol]
   Genes: ERR1022285.contigs.RAST.CDS.26 or ERR1022285.contigs.RAST.CDS.1879

113. L-proline transport via ABC system
   ATP [cytosol] + H2O [cytosol] + L-proline [extracellular space] -> ADP [cytosol] + H+ [cytosol] + phosphate [cytosol] + L-proline [cytosol]
   Genes: ERR1022285.contigs.RAST.CDS.2968 or ERR1022285.contigs.RAST.CDS.1831

114. Putrescine-ABC transport, EC 3.6.3.31
   ATP [cytosol] + H2O [cytosol] + Putrescine [extracellular space] -> ADP [cytosol] + H+ [cytosol] + phosphate [cytosol] + Putrescine [cytosol]
   Genes: unknown genes and ERR1022285.contigs.RAST.CDS.2325 and unknown gene and ERR1022285.contigs.RAST.CDS.2324 and ERR1022285.contigs.RAST.CDS.2323 and (ERR1022285.contigs.RAST.CDS.2326 or ERR1022285.contigs.RAST.CDS.532)

115. riboflavin transport in via proton symport reversible
   H+ [extracellular space] + Riboflavin [extracellular space] <-> H+ [cytosol] + Riboflavin [cytosol]
   Genes: ERR1022285.contigs.RAST.CDS.343

116. salicin transport via PEP:Pyr PTS
   Phosphoenolpyruvate [cytosol] + Salicin [extracellular space] -> Pyruvate [cytosol] + Salicin 6-phosphate [cytosol]
   Genes: ERR1022285.contigs.RAST.CDS.1886 and (ERR1022285.contigs.RAST.CDS.2819 or ERR1022285.contigs.RAST.CDS.397 or ERR1022285.contigs.RAST.CDS.1688 or ERR1022285.contigs.RAST.CDS.2625) and (ERR1022285.contigs.RAST.CDS.2819 or ERR1022285.contigs.RAST.CDS.397 or ERR1022285.contigs.RAST.CDS.1688 or ERR1022285.contigs.RAST.CDS.2625) and unknown gene and (ERR1022285.contigs.RAST.CDS.2819 or ERR1022285.contigs.RAST.CDS.397 or ERR1022285.contigs.RAST.CDS.1688 or ERR1022285.contigs.RAST.CDS.2625)

117. D sorbitol transport via PEPPyr PTS
   Phosphoenolpyruvate [cytosol] + D-glucitol [extracellular space] -> Pyruvate [cytosol] + D-Sorbitol 6-phosphate [cytosol]
   Genes: unknown genes and ERR1022285.contigs.RAST.CDS.1886 and unknown gene

118. L-serine reversible transport via proton symport
   H+ [extracellular space] + L-serine [extracellular space] <-> H+ [cytosol] + L-serine [cytosol]

119. Siroheme transport via ABC system
   ATP [cytosol] + H2O [cytosol] + Siroheme [extracellular space] -> ADP [cytosol] + H+ [cytosol] + phosphate [cytosol] + Siroheme [cytosol]

120. sulfate transport in via proton symport
   H+ [extracellular space] + sulfate [extracellular space] <-> H+ [cytosol] + sulfate [cytosol]

121. spermidine transport via ABC system, EC 3.6.3.31
   ATP [cytosol] + H2O [cytosol] + Spermidine [extracellular space] -> ADP [cytosol] + H+ [cytosol] + phosphate [cytosol] + Spermidine [cytosol]
   Genes: unknown gene and ERR1022285.contigs.RAST.CDS.2324 and ERR1022285.contigs.RAST.CDS.2325 and unknown genes and (ERR1022285.contigs.RAST.CDS.532 or ERR1022285.contigs.RAST.CDS.2326) and ERR1022285.contigs.RAST.CDS.2323

122. stachyose transport via ABC system (import)
   ATP [cytosol] + H2O [cytosol] + Stachyose [extracellular space] -> ADP [cytosol] + H+ [cytosol] + phosphate [cytosol] + Stachyose [cytosol]

123. succinate transport via proton symport
   H+ [extracellular space] + Succinate [extracellular space] <-> H+ [cytosol] + Succinate [cytosol]

124. sucrose transport via PEP:Pyr PTS, EC 2.7.1.69
   Phosphoenolpyruvate [cytosol] + Sucrose [extracellular space] -> Pyruvate [cytosol] + Sucrose 6-phosphate [cytosol]
   Genes: (ERR1022285.contigs.RAST.CDS.1566 or ERR1022285.contigs.RAST.CDS.2888 or ERR1022285.contigs.RAST.CDS.1810 or ERR1022285.contigs.RAST.CDS.1809 or ERR1022285.contigs.RAST.CDS.2597) and unknown gene and (ERR1022285.contigs.RAST.CDS.2888 or ERR1022285.contigs.RAST.CDS.1810 or ERR1022285.contigs.RAST.CDS.1566 or ERR1022285.contigs.RAST.CDS.2597 or ERR1022285.contigs.RAST.CDS.1809) and ERR1022285.contigs.RAST.CDS.1886

125. sulfoacetate transport via ABC system
   ATP [cytosol] + H2O [cytosol] + sulfoacetate [extracellular space] -> ADP [cytosol] + H+ [cytosol] + phosphate [cytosol] + sulfoacetate [cytosol]
   Genes: ERR1022285.contigs.RAST.CDS.7 and unknown genes

126. taurine transport via ABC system, EC 3.6.3.36
   ATP [cytosol] + H2O [cytosol] + Taurine [extracellular space] -> ADP [cytosol] + H+ [cytosol] + phosphate [cytosol] + Taurine [cytosol]
   Genes: (ERR1022285.contigs.RAST.CDS.7 and unknown genes or ERR1022285.contigs.RAST.CDS.5

127. Thymidine Transport in via Proton Symport Reversible
   H+ [extracellular space] + Thymidine [extracellular space] <-> H+ [cytosol] + Thymidine [cytosol]
   Genes: ERR1022285.contigs.RAST.CDS.806

128. Thiamine Transport in via Proton Antiport
   H+ [cytosol] + Thiamin [extracellular space] <-> H+ [extracellular space] + Thiamin [cytosol]
   Genes: ERR1022285.contigs.RAST.CDS.3425

129. trehalose transport via PEP:Pyr PTS, EC 2.7.1.69
   Phosphoenolpyruvate [cytosol] + Trehalose [extracellular space] -> Pyruvate [cytosol] + alpha,alpha-Trehalose 6-phosphate [cytosol]
   Genes: unknown gene and (ERR1022285.contigs.RAST.CDS.2974 or ERR1022285.contigs.RAST.CDS.398) and (ERR1022285.contigs.RAST.CDS.398 or ERR1022285.contigs.RAST.CDS.2974) and ERR1022285.contigs.RAST.CDS.1886

130. L-tryptophan reversible transport via proton symport
   H+ [extracellular space] + L-tryptophan [extracellular space] <-> H+ [cytosol] + L-tryptophan [cytosol]
   Genes: ERR1022285.contigs.RAST.CDS.3099

131. L-tyrosine reversible transport via proton symport
   H+ [extracellular space] + L-tyrosine [extracellular space] <-> H+ [cytosol] + L-tyrosine [cytosol]

132. uracil transport in via proton symport
   H+ [extracellular space] + uracil [extracellular space] -> H+ [cytosol] + uracil [cytosol]
   Genes: ERR1022285.contigs.RAST.CDS.3425 or ERR1022285.contigs.RAST.CDS.3243

133. Urea Transport via Facilitate Diffusion
   Urea [extracellular space] <-> Urea [cytosol]
   Genes: ERR1022285.contigs.RAST.CDS.1217

134. Uridine Transport in via Proton Symport Reversible
   H+ [extracellular space] + Uridine [extracellular space] <-> H+ [cytosol] + Uridine [cytosol]
   Genes: ERR1022285.contigs.RAST.CDS.806

135. L-valine reversible transport via proton symport
   H+ [extracellular space] + L-valine [extracellular space] <-> H+ [cytosol] + L-valine [cytosol]
   Genes: ERR1022285.contigs.RAST.CDS.783

136. D-Xylose Reversible Transport
   aldehydo-D-xylose [extracellular space] <-> aldehydo-D-xylose [cytosol]
   Genes: ERR1022285.contigs.RAST.CDS.3040

137. zinc transport via ABC system, EC 3.6.3.5
   ATP [cytosol] + H2O [cytosol] + Zinc [extracellular space] -> ADP [cytosol] + H+ [cytosol] + phosphate [cytosol] + Zinc [cytosol]
   Genes: unknown genes and ERR1022285.contigs.RAST.CDS.2672

138. Major Facilitator (Mfs) Tcdb:2.A.18.6.3
   L-glutamate [extracellular space] + Sodium [extracellular space] -> L-glutamate [cytosol] + Sodium [cytosol]
   Genes: (ERR1022285.contigs.RAST.CDS.1647 or ERR1022285.contigs.RAST.CDS.2698) or ERR1022285.contigs.RAST.CDS.3263

139. Y+Lat2 Utilized Transport
   L-arginine [extracellular space] + Ornithine [cytosol] <-> L-arginine [cytosol] + Ornithine [extracellular space]
   Genes: ERR1022285.contigs.RAST.CDS.1634 or ERR1022285.contigs.RAST.CDS.2270

140. Major Facilitator(MFS) TCDB:2.A.1.14.6
   Chloride [extracellular space] <-> Chloride [cytosol]
   Genes: ERR1022285.contigs.RAST.CDS.1354 or ERR1022285.contigs.RAST.CDS.2343

141. Copper transport via ABC system, EC 3.6.3.4
   ATP [cytosol] + Cu2+ [extracellular space] + H2O [cytosol] -> ADP [cytosol] + Cu2+ [cytosol] + H+ [cytosol] + phosphate [cytosol]
   Genes: ERR1022285.contigs.RAST.CDS.1654 or ERR1022285.contigs.RAST.CDS.2043 or ERR1022285.contigs.RAST.CDS.1345

142. Copper export via ATPase, EC 3.6.3, 3.6.3.4
   ATP [cytosol] + Cu2+ [cytosol] + H2O [cytosol] -> ADP [cytosol] + Cu2+ [extracellular space] + H+ [cytosol] + phosphate [cytosol]
   Genes: ERR1022285.contigs.RAST.CDS.1345 or ERR1022285.contigs.RAST.CDS.2043 or ERR1022285.contigs.RAST.CDS.1654

143. potassium transport via uniport reversible (facilitated diffusion)
   potassium [extracellular space] <-> potassium [cytosol]

144. potassium proton antiporter irreversible
   H+ [extracellular space] + potassium [cytosol] -> H+ [cytosol] + potassium [extracellular space]
   Genes: (ERR1022285.contigs.RAST.CDS.2176 or ERR1022285.contigs.RAST.CDS.1030) or ERR1022285.contigs.RAST.CDS.1183 or (ERR1022285.contigs.RAST.CDS.2175 or ERR1022285.contigs.RAST.CDS.1029 or ERR1022285.contigs.RAST.CDS.1184)

145. magnesium transport via ABC system, EC 3.6.3.2
   ATP [cytosol] + H2O [cytosol] + magnesium [extracellular space] -> ADP [cytosol] + H+ [cytosol] + magnesium [cytosol] + phosphate [cytosol]

146. magnesium transport in/out via permease (no H+)
   magnesium [cytosol] <-> magnesium [extracellular space]
   Genes: ERR1022285.contigs.RAST.CDS.191

147. D-ribose transport out via ABC system
   ATP [cytosol] + H2O [cytosol] + D-ribose [cytosol] -> ADP [cytosol] + H+ [cytosol] + phosphate [cytosol] + D-ribose [extracellular space]
   Genes: unknown gene and ERR1022285.contigs.RAST.CDS.1824 and unknown genes

148. D-ribose transport via ABC system, EC 3.6.3.17
   ATP [cytosol] + H2O [cytosol] + D-ribose [extracellular space] -> ADP [cytosol] + H+ [cytosol] + phosphate [cytosol] + D-ribose [cytosol]
   Genes: unknown genes and ERR1022285.contigs.RAST.CDS.1824